One subsystem of Ectocarpus_Saccharina_orthofinder (natJimenez/eukaryo_methods), a genome-scale metabolic model of an organism or community that the file does not name: 4 reactions and 4 genes.

1. phosphopantothenate--cysteine ligase
   (R)-4'-phosphopantothenate + CTP + L-cysteine => (R)-4'-phosphopantothenoyl-L-cysteine + H+ + CMP + diphosphate  (cytosol)
   Genes: CBN77385.1

2. 4'-phosphopantothenoylcysteine decarboxylase
   H+ + (R)-4'-phosphopantothenoyl-L-cysteine => 4'-phosphopantetheine + CO2  (cytosol)
   Genes: CBJ26182.1

3. phosphopantetheine adenylyltransferase
   H+ + 4'-phosphopantetheine + ATP => 3'-dephospho-CoA + diphosphate  (cytosol)
   Genes: (CBN76945.1) or (CBN77976.1)

4. dephospho-CoA kinase
   ATP + 3'-dephospho-CoA => ADP + H+ + CoA  (cytosol)
   Genes: (CBN76945.1) or (CBN77976.1)

Subsystem: coenzyme A biosynthesis I (prokaryotic)